# Pentose and glucuronate interconversions - Halomonas sp. 1513
KEGG pathway halo00040
Organism: Halomonas sp. 1513 (Prokaryotes > Bacteria > other Gammaproteobacteria > Halomonas)
Genes are placed on KEGG's reference pathway by orthology. The organism may not use every step.
Class: Metabolism > Carbohydrate metabolism

[Reactions]
- UDP-glucose <=> UDP-glucuronate. UDP-glucose + H2O + 2 NAD+ <=> UDP-glucuronate + 2 NADH + 2 H+ (R00286, EC 1.1.1.22). Catalysed by UDPglucose 6-dehydrogenase: BWR19_06120, BWR19_07210, BWR19_08365, BWR19_09195.
- D-Xylulose <=> D-Xylulose 5-phosphate. ATP + D-Xylulose <=> ADP + D-Xylulose 5-phosphate (R01639, EC 2.7.1.17). Catalysed by xylulokinase: BWR19_05150.
- D-Glucose 1-phosphate => UDP-glucose. UTP + D-Glucose 1-phosphate <=> Diphosphate + UDP-glucose (R00289, EC 2.7.7.9). Catalysed by UTP--glucose-1-phosphate uridylyltransferase: BWR19_09200.
- D-Altronate => 2-Dehydro-3-deoxy-D-gluconate. D-Altronate <=> 2-Dehydro-3-deoxy-D-gluconate + H2O (R01540, EC 4.2.1.7). Catalysed by altronate hydrolase: BWR19_08270.
- D-Xylose => D-Xylonolactone. D-Xylose + NAD+ <=> D-Xylonolactone + NADH + H+ (R01429, EC 1.1.1.175). Catalysed by D-xylose 1-dehydrogenase: BWR19_04475.
- D-Xylonate <=> 2-Dehydro-3-deoxy-D-xylonate. D-Xylonate <=> 2-Dehydro-3-deoxy-D-xylonate + H2O (R02429, EC 4.2.1.82). Catalysed by xylonate dehydratase: BWR19_04455.
- 2,5-Dioxopentanoate => 2-Oxoglutarate. 2,5-Dioxopentanoate + NADP+ + H2O <=> 2-Oxoglutarate + NADPH + H+ (R00264, EC 1.2.1.26). Catalysed by 2,5-dioxopentanoate dehydrogenase: BWR19_00260, BWR19_08285, BWR19_13175.
- 2,5-Dioxopentanoate => 2-Oxoglutarate. 2,5-Dioxopentanoate + NAD+ + H2O <=> 2-Oxoglutarate + NADH + H+ (R11768, EC 1.2.1.-). Catalysed by alpha-ketoglutaric semialdehyde dehydrogenase: BWR19_18460.
- D-Ribulose 5-phosphate <=> D-Xylulose 5-phosphate (R01529, EC 5.1.3.1). Catalysed by ribulose-phosphate 3-epimerase: BWR19_13050.
